A KEGG organism pathway
Organism: Elizabethkingia anophelis JM-87 (Prokaryotes > Bacteria > Bacteroidota > Elizabethkingia)
Genes are placed on KEGG's reference pathway by orthology. The organism may not use every step.

[Interactions and regulation (reference wiring, genes placed by orthology)]
* BBD30_10260 [MMAB] activates Cob(II)alamin by binding.
* Cobamide coenzyme activates BBD30_07440 [MUT]/BBD30_15635 [MUT].
* Cobamide coenzyme binds BBD30_07470 [MMAA].
* BBD30_07470 [MMAA] binds BBD30_07440 [MUT]/BBD30_15635 [MUT].

[Genes]
* BBD30_10260: ATP:cob(I)alamin adenosyltransferase [K00798; EC 2.5.1.17]
* BBD30_07470: ATPase/protein kinase [K07588; EC 3.6.5.-]
* BBD30_07440: methylmalonyl-CoA mutase [K01847; EC 5.4.99.2]
* BBD30_15635: methylmalonyl-CoA mutase [K01847; EC 5.4.99.2]
* BBD30_08670: 5-methyltetrahydrofolate--homocysteine methyltransferase [K00548; EC 2.1.1.13]
* BBD30_08680: methionine synthase [K00548; EC 2.1.1.13]

Name of this pathway: Cobalamin transport and metabolism - Elizabethkingia anophelis JM-87
KEGG pathway een04980
Class: Organismal Systems > Digestive system
